AGORA2 Fusobacterium nucleatum subsp animalis OT 420, a genome-scale metabolic model of Fusobacterium nucleatum subsp animalis OT 420: subsystems with one or two reactions

Tyrosine metabolism
1. 2-iminoacetate synthase
   S-Adenosyl-L-methionine + NADPH + L-tyrosine ⇌ 5-Deoxyadenosine + H+ + Iminoglycine + L-methionine + NADP+ + p-Cresol  (cytosol)
   Genes: 999414.3.1681.peg
2. Tyrosine Transaminase, EC 2.6.1.1, 2.6.1.5, 2.6.1.57, 2.6.1.9
   2-Oxoglutarate + L-tyrosine ⇌ 3-(4-hydroxyphenyl)pyruvate + L-glutamate  (cytosol)
   Genes: 999414.3.2062_21.peg or 999414.3.2064_21.peg or 999414.3.404_21.peg or 999414.3.935_16_21.peg or 999414.3.935_16_21.peg

Transport, extracellular
1. cholesterol diffusion extracellular to periplasm
   cholesterol [extracellular space] ⇌ cholesterol [periplasm]
2. Pyridoxal 5-phosphate diffusion extracellular to periplasm
   Pyridoxal 5-phosphate [extracellular space] ⇌ Pyridoxal 5-phosphate [periplasm]

Benzoate degradation
1. 4-carboxymuconolactone decarboxylase, EC 4.1.1.44
   2-Carboxy-2,5-dihydro-5-oxofuran-2-acetate + H+ → 5-Oxo-4,5-dihydrofuran-2-acetate + CO2  (cytosol)
   Genes: NG73_RS01810

Glyoxylate and dicarboxylate metabolism
1. formamidase, EC 3.5.1.49
   Formamide + H2O → Formate + Ammonium  (cytosol)

Nucleotide sugar metabolism
1. Glucose-1-Phosphate Thymidylyltransferase, EC 2.7.7.24
   dTTP + D-Glucose 1-phosphate + H+ → dTDP-glucose(2-) + Diphosphate  (cytosol)
2. DTDPglucose 4, 6-Dehydratase, EC 4.2.1.46
   dTDP-glucose(2-) → dTDP-4-dehydro-6-deoxy-alpha-D-glucose(2-) + H2O  (cytosol)
   Genes: NG73_RS07375 or NG73_RS05020

tRNA Charging
1. glutamyl-tRNA reductase, EC 1.2.1.70
   L-Glutamyl-tRNA(Glu) + H+ + NADPH → L-Glutamate 1-semialdehyde + NADP+ + tRNA (Glu)  (cytosol)
   Genes: NG73_RS09805
2. Glutamyl-tRNA synthetase, EC 6.1.1.17
   ATP + L-glutamate + tRNA (Glu) → AMP + L-Glutamyl-tRNA(Glu) + Diphosphate  (cytosol)
   Genes: NG73_RS01705

Tetrahydrobiopterin metabolism
1. GTP Cyclohydrolase I, EC 3.5.4.16
   GTP + H2O → 7,8-dihydroneopterin 3-triphosphate(4-) + Formate + H+  (cytosol)
   Genes: 999414.3.1505_1.peg

Miscellaneous
1. Carboxylic Acid Dissociation, EC 4.2.1.1
   CO2 + H2O ⇌ H+ + Bicarbonate  (cytosol)

Unassigned
1. Oxaloacetate Decarboxylase, EC 1.1.1.38, 1.1.1.40, 4.1.1.-, 4.1.1.3
   H+ + Oxaloacetate → CO2 + Pyruvate  (cytosol)
   Genes: NG73_RS06115 or NG73_RS06120

Fructose and mannose metabolism
1. Phosphomannomutase, EC 5.4.2.8
   D-Mannose 1-phosphate ⇌ D-Mannose 6-phosphate  (cytosol)
   Genes: NG73_RS11165
2. sorbitol-6-phosphate dehydrogenase, EC 1.1.1.140
   NAD+ + D-Sorbitol 6-phosphate ⇌ D-Fructose 6-phosphate + H+ + NADH  (cytosol)
   Genes: NG73_RS02925

Oxidative phosphorylation
1. Inorganic Diphosphatase, EC 3.6.1.1
   H2O + Diphosphate → H+ + 2 phosphate  (cytosol)
   Genes: NG73_RS05740 or NG73_RS04125

Pentose and glucuronate interconversions
1. L-ribulose-5-phosphate 3-epimerase, EC 5.1.3.22, 5.-.-.-
   L-Ribulose 5-phosphate ⇌ L-Xylulose 5-phosphate  (cytosol)
   Genes: 999414.3.291_38.peg

ROS detoxification
1. hydrogen peroxide reductase (thioredoxin), EC 1.11.1.7
   Hydrogen peroxide + Reduced thioredoxin → 2 H2O + Oxidized thioredoxin  (cytosol)
   Genes: NG73_RS04150 or NG73_RS04110

Others
1. Peptide-methionine thioredoxin-disulfide S-oxidoreductase
   H2O + Peptide-L-methionine + Oxidized thioredoxin ⇌ Peptide-L-methionine (R)-S-oxide + Reduced thioredoxin  (cytosol)
   Genes: NG73_RS06050 or NG73_RS10825

Sulfur metabolism
1. Thioredoxin reductase (EC 1.8.1.9)
   H+ + NADPH + Oxidized thioredoxin ⇌ NADP+ + Reduced thioredoxin  (cytosol)
   Genes: NG73_RS10445